KBase model GCF_000012725.1, a genome-scale metabolic model of Nitrobacter winogradskyi Nb-255: subsystems with one or two reactions
The model file names no subsystems; reactions are grouped by the subsystem or pathway that their identifiers have in BiGG, VMH, KEGG or MetaCyc, so a group may be only a fragment of its pathway.

- NADP + (S)-3-Hydroxybutyryl-CoA <=> NADPH + H+ + Acetoacetyl-CoA in the cytosol. (S)-3-Hydroxybutanoyl-CoA:NADP+ oxidoreductase (EC 1.1.1.157), encoded by NWI_RS03920.
Subsystem: Benzoate degradation

- H2O + ATP + GTP + Sulfate <=> Phosphate + PPi + GDP + H+ + APS in the cytosol. Sulfate adenyltransferase, encoded by NWI_RS14350 and NWI_RS14355.
- H2S2O3 + O-Acetyl-L-serine + trdrd => Acetate + H+ + Sulfite + L-Cysteine + trdox in the cytosol. O3-acetyl-L-serine:thiosulfate 2-amino-2-carboxyethyltransferase (reducing, L-cysteine-forming) (EC 2.5.1.47, 2.5.1.49), encoded by NWI_RS09365.
Subsystem: Cysteine Metabolism

- Glycerol-3-phosphate + Ubiquinone-8 => Glycerone-phosphate + Ubiquinol-8 in the cytosol. sn-glycerol 3-phosphate:ubiquinone-8 oxidoreductase (EC 1.1.5.3, 1.1.99.5), encoded by NWI_RS15560.
- Glycerol-3-phosphate + 2-Demethylmenaquinone 8 => Glycerone-phosphate + 2-Demethylmenaquinol 8 in the cytosol. anaerobic glycerol-3-phosphate dehydrogenase (EC 1.1.5.3, 1.1.99.5), encoded by NWI_RS15560.
Subsystem: glycerol-3-phosphate to cytochrome bo oxidase electron transfer

- H2O + PPi => 2 Phosphate + H+ in the cytosol. diphosphate phosphohydrolase (EC 3.6.1.1), encoded by NWI_RS02525.
Subsystem: (aminomethyl)phosphonate degradation

- 3 H+ + kdo2-lipid a + ADP-L-glycero-D-manno-heptose <=> ADP + heptosyl-kdo2-lipidA in the cytosol. heptosyltransferase I (LPS core synthesis) (EC 2.4.-.-), encoded by NWI_RS05495.
- ADP-L-glycero-D-manno-heptose + heptosyl-kdo2-lipidA <=> ADP + heptosyl-heptosyl-kdo2-lipidA in the cytosol. heptosyltransferase II (LPS core synthesis) (EC 2.-.-.-), encoded by NWI_RS05510.
Subsystem: Lipid A-core biosynthesis (E. coli K-12)

- ATP + Acetate <=> ADP + Acetylphosphate in the cytosol. ATP:acetate phosphotransferase (EC 2.7.2.1, 2.7.2.15), encoded by NWI_RS10170.
Subsystem: Taurine and hypotaurine metabolism

- NADH + O2 + 2 H+ + 1-Hydroxy-2-naphthoate => H2O + NAD + CO2 + 1,2-Naphthalenediol in the cytosol. 1-hydroxy-2-naphthoate,NADH:oxygen oxidoreductase (2-hydroxylating, decarboxylating) (EC 1.14.13.1, 1.14.13.135), encoded by NWI_RS11375.
Subsystem: Polycyclic aromatic hydrocarbon degradation

- H2O [cytosol] => H2O [extracellular space]. H2Ot5, no gene assigned.
Subsystem: Transport, Vacuolar

- H2O + Inositol 1-phosphate => Phosphate + L-Inositol in the cytosol. 1D-myo-Inositol 1-phosphate phosphohydrolase (EC 3.1.3.25), encoded by NWI_RS14235.
- H2O + Inositol 4-phosphate => Phosphate + L-Inositol in the cytosol. 1D-myo-Inositol 4-phosphate phosphohydrolase (EC 3.1.3.25), encoded by NWI_RS14235.
Subsystem: Inositol phosphate metabolism

- S-Dihydroorotate + Menaquinone 8 => Orotate + Menaquinol 8 in the cytosol. dihydroorotic acid (menaquinone-8) (EC 1.3.3.1), encoded by NWI_RS02415.
Subsystem: Purine and Pyrimidine Biosynthesis

- H2O + D-fructose-1,6-bisphosphate => Phosphate + D-fructose-6-phosphate in the cytosol. D-Fructose-1,6-bisphosphate 1-phosphohydrolase (EC 3.1.3.11), encoded by NWI_RS08595 or NWI_RS13995.
- D-fructose-1,6-bisphosphate <=> Glycerone-phosphate + Glyceraldehyde3-phosphate in the cytosol. D-fructose-1,6-bisphosphate D-glyceraldehyde-3-phosphate-lyase (glycerone-phosphate-forming) (EC 4.1.2.13), encoded by NWI_RS13985 or NWI_RS14220.
Subsystem: Methane metabolism

- L-Glutamate + L-3-Cyanoalanine <=> H2O + gamma-Glutamyl-beta-cyanoalanine in the cytosol. (5-Glutamyl)-peptide:amino-acid 5-glutamyltransferase (EC 2.3.2.2), encoded by NWI_RS00850.
Subsystem: Cyanoamino acid metabolism

- Glycerol-3-phosphate + strcoa => CoA + 1-octadecanoyl-sn-glycerol 3-phosphate in the cytosol. acyl-CoA:sn-glycerol-3-phosphate 1-O-acyltransferase (EC 2.3.1.15), encoded by NWI_RS07290 and NWI_RS10470.
Subsystem: superpathway of phospholipid biosynthesis I (bacteria)

- ATP + NH3 + Undecaprenyl-diphospho-N-acetylmuramoyl-(N-acetylglucosamine)-L-alanyl-D-glutamyl-L-lysyl-D-alanyl-D-alanine => ADP + Phosphate + H+ + Undecaprenyl-diphospho-N-acetylmuramoyl-(N-acetylglucosamine)-L-alanyl-D-glutaminyl-L-lysyl-D-alanyl-D-alanine in the cytosol. Undecaprenyl-diphospho-N-acetylmuramoyl-(N-acetylglucosamine)- (EC 6.3.1.2), encoded by NWI_RS09940.
Subsystem: Peptidoglycan Metabolism

- H2O + Benzamide => NH3 + Benzoate in the cytosol. Acylamide aminohydrolase (EC 3.5.1.4), encoded by NWI_RS01990.
Subsystem: Aminobenzoate degradation

- UTP + Glucose-1-phosphate <=> PPi + UDP-glucose in the cytosol. UTP:alpha-D-glucose-1-phosphate uridylyltransferase (EC 2.7.7.9), encoded by NWI_RS15385.
Subsystem: Pentose and glucuronate interconversions

- 2 H+ + 2 O2- => O2 + H2O2 in the cytosol. Superoxide:superoxide oxidoreductase (EC 1.15.1.1), encoded by NWI_RS04735 or NWI_RS14515.
Subsystem: superoxide radicals degradation

- H2O + GTP => Formate + H+ + 7,8-Dihydroneopterin 3'-triphosphate in the cytosol. GTP 7,8-8,9-dihydrolase (EC 3.5.4.16), encoded by NWI_RS06890.
- 1-4-Dihydroxy-2-naphthoate + Farnesylfarnesylgeraniol => CO2 + PPi + 2-Demethylmenaquinol 8 in the cytosol. 1,4-dihydroxy-2-naphthoate octaprenyltransferase (EC 2.5.1.74), no gene assigned.
Subsystem: superpathway of chorismate metabolism

- UDP-glucose <=> UDP-galactose in the cytosol. UDPglucose 4-epimerase (EC 5.1.3.2), encoded by NWI_RS05490 and NWI_RS12510 and NWI_RS12415.
Subsystem: Galactose metabolism

- Fumarate + Menaquinol 8 <=> Succinate + Menaquinone 8 in the cytosol. fumarate reductase (EC 1.3.99.1), encoded by NWI_RS14535 or (NWI_RS14530 and NWI_RS14525) or (NWI_RS14540 and NWI_RS14535).
- Fumarate + 2-Demethylmenaquinol 8 <=> Succinate + 2-Demethylmenaquinone 8 in the cytosol. fumarate reductase (EC 1.3.99.1), encoded by NWI_RS14535 or (NWI_RS14530 and NWI_RS14525) or (NWI_RS14540 and NWI_RS14535).
Subsystem: Citric Acid Cycle

- NADH + O2 + 2 H+ + SALC => H2O + NAD + CO2 + Catechol in the cytosol. salicylate,NADH:oxygen oxidoreductase (1-hydroxylating, decarboxylating) (EC 1.14.13.1), encoded by NWI_RS11375.
Subsystem: Dioxin degradation

- NADH [cytosol] + 4.5 H+ [cytosol] + Ubiquinone-8 [cytosol] <=> NAD [cytosol] + 3.5 H+ [extracellular space] + Ubiquinol-8 [cytosol]. NADH dehydrogenase (ubiquinone-8 & 3.5 protons) (EC 1.6.5.3), encoded by NWI_RS09775 and NWI_RS09785 and NWI_RS09805 and NWI_RS09810 and NWI_RS09800 and NWI_RS09840 and NWI_RS09825 and NWI_RS09780 and NWI_RS09795 and NWI_RS09815 and NWI_RS09770 and NWI_RS09835 and NWI_RS09830 and NWI_RS09790.
Subsystem: Oxidoreduction of electron transfer metabolites

- Isopentenyldiphosphate + Farnesyldiphosphate => PPi + H+ + trans,trans,cis-Geranylgeranyl diphosphate in the cytosol. Farnesyl diphosphate:Isopentenyl diphosphate farnesyl cistransferase (EC 2.5.1.-), encoded by NWI_RS09675.
Subsystem: rubber biosynthesis

- H2O + FAD + H+ + D-Alanine <=> NH3 + Pyruvate + FADH2 in the cytosol. D-Amino acid dehydrogenase (EC 1.4.99.1), encoded by NWI_RS11895.
Subsystem: Alanine and Aspartate Metabolism

- NAD + 6-Phospho-D-gluconate <=> NADH + CO2 + D-Ribulose5-phosphate in the cytosol. rxn11040 (EC 1.1.1.343, 1.1.1.44), encoded by NWI_RS13725.
Subsystem: heterolactic fermentation

- ADP [cytosol] + Phosphate [cytosol] + 4 H+ [extracellular space] <=> H2O [cytosol] + ATP [cytosol] + 3 H+ [cytosol]. F(1)-ATPase (EC 3.6.3.14, 7.1.2.2), encoded by NWI_RS02245 and NWI_RS02230 and NWI_RS02225 and NWI_RS01250 and NWI_RS02240 and NWI_RS02220.
Subsystem: ATP biosynthesis

- S-Adenosyl-L-methionine + UroporphyrinogenIII <=> S-Adenosyl-homocysteine + H+ + Precorrin 1 in the cytosol. S-adenosyl-L-methionine:uroporphyrinogen-III C-methyltransferase (EC 2.1.1.107), encoded by NWI_RS14345.
- S-Adenosyl-L-methionine + Precorrin 1 <=> S-Adenosyl-homocysteine + Precorrin 2 in the cytosol. S-adenosyl-L-methionine:precorrin-1 C-methyltransferase (EC 2.1.1.107), encoded by NWI_RS14345.
Subsystem: adenosylcobalamin biosynthesis II (aerobic)

- ATP + CoA + Acetoacetate => PPi + AMP + H+ + Acetoacetyl-CoA in the cytosol. Acetoacetate:CoA ligase (AMP-forming) (EC 6.2.1.16), encoded by NWI_RS14520 and NWI_RS13945.
Subsystem: Butanoate metabolism

- NADH + H+ + Ubiquinone-8 => NAD + Ubiquinol-8 in the cytosol. dihydronicotinamide adenine dinucleotide-coenzyme Q reductase (EC 1.6.5.2, 1.6.5.3, 1.6.5.9), encoded by NWI_RS10385.
- Succinate + Ubiquinone-8 <=> Fumarate + Ubiquinol-8 in the cytosol. fumarate reductase complex (i.e. FRD, involved in anaerobic respiration, repressed in aerobic respiration) (EC 1.3.5.1, 1.3.99.1), encoded by NWI_RS14535 or (NWI_RS14530 and NWI_RS14525) or (NWI_RS14540 and NWI_RS14535).
Subsystem: aerobic respiration I (cytochrome c)

- UDP-N-acetylglucosamine + Undecaprenylphosphate <=> UMP + Undecaprenyl diphospho N-acetyl-glucosamine in the cytosol. UDP-N-acetyl-D-glucosamine:undecaprenyl-phosphate N-acetyl-D-glucosamine phosphotransferase (EC 2.7.8.33), encoded by NWI_RS12395.
Subsystem: enterobacterial common antigen biosynthesis

- ATP + Glycerol <=> ADP + H+ + Glycerol-3-phosphate in the cytosol. ATP:glycerol 3-phosphotransferase (EC 2.7.1.30), encoded by NWI_RS01480.
- H2O + NAD + D-Glyceraldehyde => NADH + 2 H+ + Glycerate in the cytosol. D-Glyceraldehyde:NAD+ oxidoreductase (EC 1.2.1.3), encoded by NWI_RS07520.
Subsystem: Glycerolipid metabolism

- ATP + CoA + ocdca => PPi + AMP + H+ + strcoa in the cytosol. acyl-coenzyme A ligase (EC 6.2.1.3), encoded by NWI_RS14520 and NWI_RS13945.
- ATP + CoA + Myristic acid => PPi + AMP + H+ + Myristoyl-CoA in the cytosol. acyl-coenzyme A ligase (EC 6.2.1.3), encoded by NWI_RS14520 and NWI_RS13945.
Subsystem: long-chain fatty acid activation

- Succinate + H+ + Cystathionine <=> L-Cysteine + O-Succinyl-L-homoserine in the cytosol. O-Succinyl-L-homoserine succinate-lyase (adding cysteine) (EC 2.5.1.48), encoded by NWI_RS03085.
Subsystem: Methionine and cysteine metabolism

- FADH2 + Methacrylyl-CoA => FAD + H+ + Isobutyryl-CoA in the cytosol. isobutyryl-CoA dehydrogenase (EC 1.3.8.-), encoded by NWI_RS11255.
Subsystem: L-valine degradation I

- NAD + 3-Hydroxyisobutyrate <=> NADH + H+ + 3-Oxo-2-methylpropanoate in the cytosol. 3-Hydroxy-2-methylpropanoate:NAD+ oxidoreductase (EC 1.1.1.31), encoded by NWI_RS11245 or NWI_RS15575.
- NAD + 2-Isopropylmalate => NADH + CO2 + 4MOP in the cytosol. 3-isopropylmalate dehydrogenase, no gene assigned.
Subsystem: Valine, leucine, and isoleucine metabolism

- Fumarate + FADH2 => FAD + Succinate + H+ in the cytosol. Succinate:(acceptor) oxidoreductase (EC 1.3.99.1), encoded by NWI_RS14525 or NWI_RS14530 or (NWI_RS14540 and NWI_RS14535).
Subsystem: Carbon fixation pathways in prokaryotes

- NAD + CoA + 2-Oxoglutarate <=> NADH + CO2 + Succinyl-CoA in the cytosol. 2-Oxoglutarate dehydrogenase complex (EC 1.2.1.M9, 1.2.4.2, 1.8.1.4), encoded by NWI_RS02185 or NWI_RS02200 or NWI_RS02190.
Subsystem: superpathway of cytosolic glycolysis (plants), pyruvate dehydrogenase and TCA cycle

- H2O + Acrylamide => NH3 + Acrylate in the cytosol. AMID5 (EC 3.5.1.4), encoded by NWI_RS01990.
Subsystem: Styrene degradation

- UDP-glucose + D-glucose-6-phosphate <=> UDP + Trehalose 6-phosphate in the cytosol. UDPglucose:D-glucose-6-phosphate 1-alpha-D-glucosyltransferase (EC 2.4.1.15), encoded by NWI_RS15740.
Subsystem: trehalose biosynthesis I

- AMP + Triphosphate <=> ADP + PPi in the cytosol. adenylate kinase (Inorganic triphosphate), encoded by NWI_RS07180.
Subsystem: Nucleotide Metabolism

- S-Dihydroorotate + Ubiquinone-8 => Orotate + Ubiquinol-8 in the cytosol. (S)-dihydroorotate:quinone oxidoreductase (EC 1.3.3.1, 1.3.5.2), encoded by NWI_RS02415.
Subsystem: superpathway of histidine, purine, and pyrimidine biosynthesis

- K+ [extracellular space] <=> K+ [cytosol]. Potassium uptake (EC 1.A.1.-.-), encoded by NWI_RS04850.
Subsystem: Transport, Outer Membrane Porin

- H2O + Indole-3-acetamide => NH3 + Indoleacetate in the cytosol. Indole-3-acetamide amidohydrolase (EC 3.5.1.4), encoded by NWI_RS01990.
Subsystem: Tryptophan metabolism

- S-Adenosyl-L-methionine + trans-Aconitate <=> S-Adenosyl-homocysteine + (E)-3-(Methoxycarbonyl)pent-2-enedioate in the cytosol. S-adenosyl-L-methionine:(E)-prop-1-ene-1,2,3-tricarboxylate 2'-O-methyltransferase (EC 2.1.1.144), encoded by NWI_RS12915.
Subsystem: Alternate Carbon

- NADP + D-glucose-6-phosphate <=> NADPH + H+ + 6-phospho-D-glucono-1-5-lactone in the cytosol. D-glucose-6-phosphate:NADP+ 1-oxidoreductase (EC 1.1.1.363, 1.1.1.49), encoded by NWI_RS13730.
Subsystem: pentose phosphate pathway (oxidative branch) I

- ATP + CoA + octadecenoate => PPi + AMP + Octadecenoyl-CoA in the cytosol. fatty-acid--CoA ligase (octadecenoate), encoded by NWI_RS14520 and NWI_RS13945.
Subsystem: Fatty acid activation

- NADPH + NH3 + 2 H+ + tetrahydrodipicolinate => NADP + meso-2,6-Diaminopimelate in the cytosol. diaminopimelate dehydrogenase, no gene assigned.
Subsystem: Threonine and Lysine Metabolism

- Isopentenyldiphosphate + all-trans-Hexaprenyl diphosphate => PPi + H+ + all-trans-Heptaprenyl diphosphate in the cytosol. trans-hexaprenyltranstransferase (EC 2.5.1.-, 2.5.1.30), no gene assigned.
Subsystem: Teichoic acid biosynthesis

- Pyruvate + L-Aspartate4-semialdehyde => 2 H2O + H+ + Dihydrodipicolinate in the cytosol. L-Aspartate-4-semialdehyde hydro-lyase (adding pyruvate and cyclizing) (EC 4.2.1.52), no gene assigned.
Subsystem: L-lysine biosynthesis I

- 15 NADPH + Acetyl-CoA + 22 H+ + 8 Malonyl-CoA => 7 H2O + 15 NADP + 9 CoA + 8 CO2 + octadecenoate in the cytosol. b-ketoacyl synthetase (n-C18:1), no gene assigned.
Subsystem: Fatty acid synthesis

- D-Ribulose5-phosphate => D-Arabinose5-phosphate in the cytosol. D-arabinose-5-phosphate aldose-ketose-isomerase (EC 5.3.1.13), no gene assigned.
Subsystem: superpathway of (Kdo)2-lipid A biosynthesis

- Ca2+ [extracellular space] + H+ [cytosol] => Ca2+ [cytosol] + H+ [extracellular space]. calcium transport in/out via proton antiporter (EC 2.A.19.-.-), no gene assigned.
Subsystem: Transport, extracellular

- 12 NADPH + Acetyl-CoA + 17 H+ + 6 Malonyl-CoA => 5 H2O + 12 NADP + 7 CoA + 6 CO2 + Myristic acid in the cytosol. b-ketoacyl synthetase (n-C14:0), no gene assigned.
Subsystem: Lipids

- H2O + NAD + p-Hydroxybenzaldehyde => NADH + 2 H+ + 4-Hydroxybenzoate in the cytosol. 4-hydroxybenzaldehyde:NAD+ oxidoreductase (EC 1.2.1.28, 1.2.1.64), no gene assigned.
Subsystem: Toluene degradation